One subsystem of SRR9220016.asm1 (Gibbons-Lab/2021_microbiome_course_data), a genome-scale metabolic model of an organism or community that the file does not name: 14 reactions and 2 genes.
The model file names no subsystems; reactions are grouped by the subsystem or pathway that their identifiers have in BiGG, VMH, KEGG or MetaCyc, so a group may be only a fragment of its pathway.

- 5-Amino-2-oxopentanoate ⇌ 1-Pyrroline-2-carboxylate + H2O + H+ in the cytosol. 1 Pyrroline 2 carboxylate cyclation, spontaneous (no gene).
- L alaninylhistidine + H2O → L-Alanine + L-Histidine in the cytosol. Aminopeptidase  Ala His, encoded by k141_90_27 or k141_95_65.
- L alaninylleucine + H2O → L-Alanine + L-Leucine in the cytosol. Aminopeptidase  Ala Leu, encoded by k141_90_27 or k141_95_65.
- H2O + Leucylleucine ⇌ 2 L-Leucine in the cytosol. Hydrolysis of Leucylleucine in the small intestine for cellular uptake (EC 3.4.13), encoded by k141_90_27 or k141_95_65.
- L alaninylthreonine + H2O → L-Alanine + L-Threonine in the cytosol. Aminopeptidase  Ala Thr, encoded by k141_90_27 or k141_95_65.
- L alaninyltryptophan + H2O → L-Alanine + L-Tryptophan in the cytosol. Aminopeptidase  Ala Trp, encoded by k141_90_27 or k141_95_65.
- L glycinylglutamine + H2O → L-Glutamine + Glycine in the cytosol. Aminopeptidase  Gly Gln, encoded by k141_90_27 or k141_95_65.
- L glycinylglutamate + H2O → L-Glutamate + Glycine in the cytosol. Aminopeptidase  Gly Glu, encoded by k141_90_27 or k141_95_65.
- L Glycinylmethionine + H2O → Glycine + L-Methionine in the cytosol. Aminopeptidase  Gly Met, encoded by k141_90_27 or k141_95_65.
- L glycinylserine + H2O → Glycine + L-Serine in the cytosol. Aminopeptidase  Gly Ser, encoded by k141_90_27 or k141_95_65.
- H2O + L histidinylglycine → Glycine + L-Histidine in the cytosol. Aminopeptidase  His Gly, encoded by k141_90_27 or k141_95_65.
- H2O + L histidinylhistidine → 2 L-Histidine in the cytosol. Aminopeptidase  His His, encoded by k141_90_27 or k141_95_65.
- Glycylglycine + H2O → 2 Glycine in the cytosol. Hydrolysis of glycylycine for uptake, encoded by k141_90_27 or k141_95_65.
- Glycylphenylalanine + H2O → Glycine + L-Phenylalanine in the cytosol. Hydrolysis of glycylphenylalanine (EC 3.4.11.2), encoded by k141_90_27 or k141_95_65.

Subsystem: Alternate Carbon and Nitrogen source, Dipeptide Metabolism